Pathway: Metabolic pathways - Duncaniella sp. B8 (part 3 of 5)
KEGG pathway dun01100
Organism: Duncaniella sp. B8 (Prokaryotes > Bacteria > Bacteroidota > Duncaniella)
The steps and any description are KEGG's general ones. This genome's genes are matched to them by orthology.

## Methionine biosynthesis, aspartate => homoserine => methionine (module M00017, partly present)
(3) L-Aspartate 4-semialdehyde <=> L-Homoserine. L-Homoserine + NAD+ <=> L-Aspartate 4-semialdehyde + NADH + H+ (R01773, EC 1.1.1.3). Catalysed by bifunctional aspartokinase / homoserine dehydrogenase 1: thrA. Alternatively: L-Homoserine + NADP+ <=> L-Aspartate 4-semialdehyde + NADPH + H+ (R01775, EC 1.1.1.3). Catalysed by bifunctional aspartokinase / homoserine dehydrogenase 1: thrA.
(4) L-Homoserine <=> O-Succinyl-L-homoserine. Succinyl-CoA + L-Homoserine <=> CoA + O-Succinyl-L-homoserine (R01777, EC 2.3.1.46). Catalysed by homoserine O-acetyltransferase/O-succinyltransferase: metX (FDZ78_02475).
(5) O-Succinyl-L-homoserine <=> L-Cystathionine. Reaction R03260. No gene is listed for this step.
(6) From the product of step 3: L-Homoserine <=> O-Phospho-L-homoserine. Reaction R01771. No gene is listed for this step.
(7) O-Phospho-L-homoserine <=> L-Cystathionine. Reaction R13363. No gene is listed for this step.
(8) L-Cystathionine <=> L-Homocysteine. L-Cystathionine + H2O <=> L-Homocysteine + Ammonia + Pyruvate (R01286, EC 4.4.1.13). Catalysed by cysteine-S-conjugate beta-lyase: FDZ78_09455, FDZ78_10555.
(9) L-Homocysteine <=> L-Methionine. 5-Methyltetrahydrofolate + L-Homocysteine <=> Tetrahydrofolate + L-Methionine (R00946, EC 2.1.1.13). Catalysed by 5-methyltetrahydrofolate--homocysteine methyltransferase: metH (FDZ78_07370).

## Pimeloyl-ACP biosynthesis, BioC-BioH pathway, malonyl-ACP => pimeloyl-ACP (module M00572, partly present)
(1) Malonyl-[acyl-carrier protein] <=> Malonyl-[acp] methyl ester. S-Adenosyl-L-methionine + Malonyl-[acyl-carrier protein] <=> S-Adenosyl-L-homocysteine + Malonyl-[acp] methyl ester (R09543, EC 2.1.1.197). Catalysed by malonyl-CoA O-methyltransferase: FDZ78_07715.
(2) Malonyl-[acp] methyl ester <=> 3-Ketoglutaryl-[acp] methyl ester. Malonyl-[acp] methyl ester + Malonyl-[acyl-carrier protein] <=> 3-Ketoglutaryl-[acp] methyl ester + CO2 + Acyl-carrier protein (R10115, EC 2.3.1.179). Catalysed by 3-oxoacyl-[acyl-carrier-protein] synthase II: fabF.
(3) 3-Ketoglutaryl-[acp] methyl ester <=> 3-Hydroxyglutaryl-[acp] methyl ester. 3-Ketoglutaryl-[acp] methyl ester + NADPH + H+ <=> 3-Hydroxyglutaryl-[acp] methyl ester + NADP+ (R10116, EC 1.1.1.100). Catalysed by 3-oxoacyl-[acyl-carrier protein] reductase: fabG.
(4) 3-Hydroxyglutaryl-[acp] methyl ester <=> Enoylglutaryl-[acp] methyl ester. Reaction R10117. No gene is listed for this step.
(5) Enoylglutaryl-[acp] methyl ester <=> Glutaryl-[acp] methyl ester. Enoylglutaryl-[acp] methyl ester + NADPH + H+ <=> Glutaryl-[acp] methyl ester + NADP+ (R10118, EC 1.3.1.10). Catalysed by enoyl-[acyl-carrier protein] reductase I: FDZ78_01880.
(6) Glutaryl-[acp] methyl ester <=> 3-Ketopimeloyl-[acp] methyl ester. Glutaryl-[acp] methyl ester + Malonyl-[acyl-carrier protein] <=> 3-Ketopimeloyl-[acp] methyl ester + CO2 + Acyl-carrier protein (R10119, EC 2.3.1.179). Catalysed by 3-oxoacyl-[acyl-carrier-protein] synthase II: fabF.
(7) 3-Ketopimeloyl-[acp] methyl ester <=> 3-Hydroxypimeloyl-[acp] methyl ester. 3-Ketopimeloyl-[acp] methyl ester + NADPH + H+ <=> 3-Hydroxypimeloyl-[acp] methyl ester + NADP+ (R10120, EC 1.1.1.100). Catalysed by 3-oxoacyl-[acyl-carrier protein] reductase: fabG.
(8) 3-Hydroxypimeloyl-[acp] methyl ester <=> Enoylpimeloyl-[acp] methyl ester. Reaction R10121. No gene is listed for this step.
(9) Enoylpimeloyl-[acp] methyl ester <=> Pimeloyl-[acyl-carrier protein] methyl ester. Enoylpimeloyl-[acp] methyl ester + NADPH + H+ <=> Pimeloyl-[acyl-carrier protein] methyl ester + NADP+ (R10122, EC 1.3.1.10). Catalysed by enoyl-[acyl-carrier protein] reductase I: FDZ78_01880.
(10) Pimeloyl-[acyl-carrier protein] methyl ester <=> Pimeloyl-[acyl-carrier protein]. Reaction R09725. No gene is listed for this step.

## Thiamine biosynthesis, prokaryotes, AIR (+ DXP/tyrosine) => TMP/TPP (module M00127, partly present)
(1) Sulfur-carrier protein <=> Adenylyl-[sulfur-carrier protein]. Reaction R07459. No gene is listed for this step.
(2) Adenylyl-[sulfur-carrier protein] <=> Thiocarboxy-[sulfur-carrier protein]. Reaction R07461. No gene is listed for this step.
(3) New starting compound: L-Tyrosine <=> Iminoglycine. L-Tyrosine + S-Adenosyl-L-methionine + Reduced acceptor <=> Iminoglycine + 4-Cresol + 5'-Deoxyadenosine + L-Methionine + Acceptor (R10246, EC 4.1.99.19). Catalysed by 2-iminoacetate synthase: thiH (FDZ78_01980).
(4) 1-Deoxy-D-xylulose 5-phosphate + Iminoglycine + Thiocarboxy-[sulfur-carrier protein] <=> 2-[(2R,5Z)-2-Carboxy-4-methylthiazol-5(2H)-ylidene]ethyl phosphate. 1-Deoxy-D-xylulose 5-phosphate + Iminoglycine + Thiocarboxy-[sulfur-carrier protein] <=> 2-[(2R,5Z)-2-Carboxy-4-methylthiazol-5(2H)-ylidene]ethyl phosphate + Sulfur-carrier protein + 2 H2O (R10247, EC 2.8.1.10). Catalysed by thiazole synthase: FDZ78_01955.
(5) 2-[(2R,5Z)-2-Carboxy-4-methylthiazol-5(2H)-ylidene]ethyl phosphate <=> 2-(2-Carboxy-4-methylthiazol-5-yl)ethyl phosphate. Reaction R09977. No gene is listed for this step.
(6) New starting compound: Aminoimidazole ribotide <=> 4-Amino-2-methyl-5-(phosphooxymethyl)pyrimidine. Aminoimidazole ribotide + S-Adenosyl-L-methionine <=> 4-Amino-2-methyl-5-(phosphooxymethyl)pyrimidine + 5'-Deoxyadenosine + L-Methionine + Formate + CO (R03472, EC 4.1.99.17). Catalysed by phosphomethylpyrimidine synthase: thiC (FDZ78_01960).
(7) 4-Amino-2-methyl-5-(phosphooxymethyl)pyrimidine <=> 4-Amino-5-hydroxymethyl-2-methylpyrimidine diphosphate. ATP + 4-Amino-2-methyl-5-(phosphooxymethyl)pyrimidine <=> ADP + 4-Amino-5-hydroxymethyl-2-methylpyrimidine diphosphate (R04509, EC 2.7.4.7). Catalysed by hydroxymethylpyrimidine/phosphomethylpyrimidine kinase: thiD (FDZ78_01935).
(8) 4-Amino-5-hydroxymethyl-2-methylpyrimidine diphosphate + 2-(2-Carboxy-4-methylthiazol-5-yl)ethyl phosphate <=> Thiamin monophosphate. 4-Amino-5-hydroxymethyl-2-methylpyrimidine diphosphate + 2-(2-Carboxy-4-methylthiazol-5-yl)ethyl phosphate <=> Thiamin monophosphate + Diphosphate + CO2 (R10712, EC 2.5.1.3). Catalysed by thiamine-phosphate pyrophosphorylase: FDZ78_01945, FDZ78_01950.
(9) Thiamin monophosphate <=> Thiamin diphosphate. ATP + Thiamin monophosphate <=> ADP + Thiamin diphosphate (R00617, EC 2.7.4.16). Catalysed by thiamine-monophosphate kinase: thiL (FDZ78_08785).

## Menaquinone biosynthesis, chorismate (+ polyprenyl-PP) => menaquinol (module M00116, partly present)
(1) Chorismate <=> Isochorismate (R01717, EC 5.4.4.2). Catalysed by isochorismate synthase: FDZ78_14290.
(2) Isochorismate <=> 2-Succinyl-5-enolpyruvyl-6-hydroxy-3-cyclohexene-1-carboxylate. Isochorismate + 2-Oxoglutarate <=> 2-Succinyl-5-enolpyruvyl-6-hydroxy-3-cyclohexene-1-carboxylate + CO2 (R08165, EC 2.2.1.9). Catalysed by 2-succinyl-5-enolpyruvyl-6-hydroxy-3-cyclohexene-1-carboxylate synthase: menD (FDZ78_05130), menD (FDZ78_14055).
(3) 2-Succinyl-5-enolpyruvyl-6-hydroxy-3-cyclohexene-1-carboxylate <=> (1R,6R)-6-Hydroxy-2-succinylcyclohexa-2,4-diene-1-carboxylate. Reaction R08166. No gene is listed for this step.
(4) (1R,6R)-6-Hydroxy-2-succinylcyclohexa-2,4-diene-1-carboxylate <=> 2-Succinylbenzoate. Reaction R04031. No gene is listed for this step.
(5) 2-Succinylbenzoate <=> 2-Succinylbenzoyl-CoA. ATP + 2-Succinylbenzoate + CoA <=> AMP + Diphosphate + 2-Succinylbenzoyl-CoA (R04030, EC 6.2.1.26). Catalysed by o-succinylbenzoate---CoA ligase: FDZ78_11070.
(6) 2-Succinylbenzoyl-CoA <=> 1,4-Dihydroxy-2-naphthoyl-CoA. 2-Succinylbenzoyl-CoA <=> 1,4-Dihydroxy-2-naphthoyl-CoA + H2O (R07263, EC 4.1.3.36). Catalysed by naphthoate synthase: menB (FDZ78_11080).
(7) 1,4-Dihydroxy-2-naphthoyl-CoA <=> 1,4-Dihydroxy-2-naphthoate. Reaction R07262. No gene is listed for this step.
(8) 1,4-Dihydroxy-2-naphthoate + all-trans-Polyprenyl diphosphate <=> Demethylmenaquinol. all-trans-Polyprenyl diphosphate + 1,4-Dihydroxy-2-naphthoate <=> Demethylmenaquinol + Diphosphate + CO2 (R10757, EC 2.5.1.74). Catalysed by 1,4-dihydroxy-2-naphthoate polyprenyltransferase: menA (FDZ78_05800).
(9) Demethylmenaquinol <=> Menaquinol. Demethylmenaquinol + S-Adenosyl-L-methionine <=> Menaquinol + S-Adenosyl-L-homocysteine (R09736, EC 2.1.1.163). Catalysed by demethylmenaquinone methyltransferase / 2-methoxy-6-polyprenyl-1,4-benzoquinol methylase: ubiE (FDZ78_06745).

## Arginine biosynthesis, glutamate => acetylcitrulline => arginine (module M00845, partly present)
(1) L-Glutamate <=> N-Acetyl-L-glutamate. Reaction R00259. No gene is listed for this step.
(2) N-Acetyl-L-glutamate <=> N-Acetyl-L-glutamate 5-phosphate. ATP + N-Acetyl-L-glutamate <=> ADP + N-Acetyl-L-glutamate 5-phosphate (R02649, EC 2.7.2.8). Catalysed by acetylglutamate kinase: argB (FDZ78_05515).
(3) N-Acetyl-L-glutamate 5-phosphate <=> N-Acetyl-L-glutamate 5-semialdehyde. N-Acetyl-L-glutamate 5-semialdehyde + Orthophosphate + NADP+ <=> N-Acetyl-L-glutamate 5-phosphate + NADPH + H+ (R03443, EC 1.2.1.38). Catalysed by N-acetyl-gamma-glutamyl-phosphate reductase: FDZ78_05500, FDZ78_07970.
(4) N-Acetyl-L-glutamate 5-semialdehyde <=> N-Acetylornithine. N-Acetylornithine + 2-Oxoglutarate <=> N-Acetyl-L-glutamate 5-semialdehyde + L-Glutamate (R02283, EC 2.6.1.11). Catalysed by acetylornithine/N-succinyldiaminopimelate aminotransferase: FDZ78_05505.
(5) N-Acetylornithine + Carbamoyl phosphate <=> N-Acetyl-L-citrulline. Reaction R07245. No gene is listed for this step.
(6) N-Acetyl-L-citrulline <=> L-Citrulline. N-Acetyl-L-citrulline + H2O <=> Acetate + L-Citrulline (R09107, EC 3.5.1.16). Catalysed by acetylornithine deacetylase: FDZ78_05520.
(7) L-Citrulline + L-Aspartate <=> N-(L-Arginino)succinate. ATP + L-Citrulline + L-Aspartate <=> AMP + Diphosphate + N-(L-Arginino)succinate (R01954, EC 6.3.4.5). Catalysed by argininosuccinate synthase: argG (FDZ78_05495).
(8) N-(L-Arginino)succinate <=> L-Arginine + Fumarate. N-(L-Arginino)succinate <=> Fumarate + L-Arginine (R01086, EC 4.3.2.1). Catalysed by argininosuccinate lyase: argH (FDZ78_05525).

## Shikimate pathway, phosphoenolpyruvate + erythrose-4P => chorismate (module M00022, partly present)
(1) Phosphoenolpyruvate + D-Erythrose 4-phosphate <=> 2-Dehydro-3-deoxy-D-arabino-heptonate 7-phosphate. Reaction R01826. No gene is listed for this step.
(2) 2-Dehydro-3-deoxy-D-arabino-heptonate 7-phosphate <=> 3-Dehydroquinate. 2-Dehydro-3-deoxy-D-arabino-heptonate 7-phosphate <=> 3-Dehydroquinate + Orthophosphate (R03083, EC 4.2.3.4). Catalysed by 3-dehydroquinate synthase: FDZ78_02525.
(3) 3-Dehydroquinate <=> 3-Dehydroshikimate. 3-Dehydroquinate <=> 3-Dehydroshikimate + H2O (R03084, EC 4.2.1.10). Catalysed by 3-dehydroquinate dehydratase II: FDZ78_07115.
(4) 3-Dehydroshikimate <=> Shikimate. Reaction R02413. No gene is listed for this step.
(5) Shikimate <=> Shikimate 3-phosphate. ATP + Shikimate <=> ADP + Shikimate 3-phosphate (R02412, EC 2.7.1.71). Catalysed by shikimate kinase: FDZ78_05600.
(6) Shikimate 3-phosphate <=> 5-O-(1-Carboxyvinyl)-3-phosphoshikimate. Phosphoenolpyruvate + Shikimate 3-phosphate <=> Orthophosphate + 5-O-(1-Carboxyvinyl)-3-phosphoshikimate (R03460, EC 2.5.1.19). Catalysed by 3-phosphoshikimate 1-carboxyvinyltransferase: FDZ78_06970.
(7) 5-O-(1-Carboxyvinyl)-3-phosphoshikimate <=> Chorismate. 5-O-(1-Carboxyvinyl)-3-phosphoshikimate <=> Chorismate + Orthophosphate (R01714, EC 4.2.3.5). Catalysed by chorismate synthase: aroC (FDZ78_09825).

## Pyrimidine deoxyribonucleotide biosynthesis, UDP => dTTP (module M00938, partly present)
(1) UDP <=> dUDP. Reaction R02018 (FDZ78_14165), as in step 7 of module M00053.
(2) dUDP <=> dUTP. Reaction R02331 (FDZ78_05970), as in step 8 of module M00053.
(3) dUTP <=> dUMP. dUTP + H2O <=> dUMP + Diphosphate (R02100, EC 3.6.1.23). Catalysed by dUTP diphosphatase: FDZ78_05180.
(4) dUMP <=> dTMP. dUMP + 5,10-Methylenetetrahydrofolate <=> Dihydrofolate + dTMP (R02101, EC 2.1.1.45). Catalysed by thymidylate synthase: FDZ78_03505, FDZ78_11835.
(5) dTMP <=> dTDP. Reaction R02094. No gene is listed for this step.
(6) dTDP <=> dTTP. ATP + dTDP <=> ADP + dTTP (R02093, EC 2.7.4.6). Catalysed by nucleoside-diphosphate kinase: FDZ78_05970.

## Glucuronate degradation, glucuronate => pyruvate + glyceraldehyde-3P (module M00061, partly present)
(1) D-Glucuronate <=> D-Fructuronate (R01482, EC 5.3.1.12). Catalysed by glucuronate isomerase: uxaC.
(2) D-Fructuronate <=> D-Mannonate. Reaction R02454. No gene is listed for this step.
(3) D-Mannonate <=> 2-Dehydro-3-deoxy-D-gluconate. D-Mannonate <=> 2-Dehydro-3-deoxy-D-gluconate + H2O (R05606, EC 4.2.1.8). Catalysed by mannonate dehydratase: uxuA (FDZ78_06240).
(4) 2-Dehydro-3-deoxy-D-gluconate <=> 2-Dehydro-3-deoxy-6-phospho-D-gluconate. Reaction R01541 (FDZ78_01120), as in step 4 of module M00631.
(5) 2-Dehydro-3-deoxy-6-phospho-D-gluconate <=> Pyruvate + D-Glyceraldehyde 3-phosphate. Reaction R05605 (FDZ78_06245), as in step 5 of module M00631.

## Pantothenate biosynthesis, valine/L-aspartate => pantothenate (module M00119, partly present)
(1) L-Valine <=> 3-Methyl-2-oxobutanoic acid. Reaction R01214 (FDZ78_04260), as in step 5 of module M00019.
(2) 3-Methyl-2-oxobutanoic acid <=> 2-Dehydropantoate. 5,10-Methylenetetrahydrofolate + 3-Methyl-2-oxobutanoic acid + H2O <=> Tetrahydrofolate + 2-Dehydropantoate (R01226, EC 2.1.2.11). Catalysed by 3-methyl-2-oxobutanoate hydroxymethyltransferase: panB (FDZ78_07155).
(3) 2-Dehydropantoate <=> (R)-Pantoate. Reaction R02472. No gene is listed for this step.
(4) New starting compound: L-Aspartate <=> beta-Alanine. L-Aspartate <=> beta-Alanine + CO2 (R00489, EC 4.1.1.11). Catalysed by aspartate 1-decarboxylase: FDZ78_01360.
(5) (R)-Pantoate + beta-Alanine <=> Pantothenate. ATP + (R)-Pantoate + beta-Alanine <=> AMP + Diphosphate + Pantothenate (R02473, EC 6.3.2.1). Catalysed by pantoate--beta-alanine ligase: FDZ78_01365.

## Adenine ribonucleotide degradation, AMP => Urate (module M00958, partly present)
(1) AMP <=> IMP. Reaction R00181. No gene is listed for this step.
(2) IMP <=> Inosine. IMP + H2O <=> Inosine + Orthophosphate (R01126, EC 3.1.3.5). Catalysed by 5'/3'-nucleotidase: surE (FDZ78_11150); 5'-nucleotidase / UDP-sugar diphosphatase: FDZ78_08885.
(3) From the substrate of step 1: AMP <=> Adenosine. AMP + H2O <=> Adenosine + Orthophosphate (R00183, EC 3.1.3.5). Catalysed by 5'/3'-nucleotidase: surE; 5'-nucleotidase / UDP-sugar diphosphatase: FDZ78_08885.
(4) Adenosine <=> Inosine. Adenosine + H2O <=> Inosine + Ammonia (R01560, EC 3.5.4.4). Catalysed by purine-nucleoside/S-methyl-5'-thioadenosine phosphorylase / adenosine deaminase: FDZ78_12675.
(5) Inosine <=> Hypoxanthine. Inosine + Orthophosphate <=> Hypoxanthine + alpha-D-Ribose 1-phosphate (R01863, EC 2.4.2.1). Catalysed by purine-nucleoside phosphorylase: FDZ78_08790; purine-nucleoside/S-methyl-5'-thioadenosine phosphorylase / adenosine deaminase: FDZ78_12675.
(6) Hypoxanthine <=> Xanthine. Reaction R01768 or R01769. No gene is listed for this step.
(7) Xanthine <=> Urate. Reaction R02103 or R02107. No gene is listed for this step.

## UDP-MurNAc biosynthesis, Fru-6P => UDP-MurNAc (module M00995, partly present)
(1) D-Fructose 6-phosphate <=> D-Glucosamine 6-phosphate. L-Glutamine + D-Fructose 6-phosphate <=> L-Glutamate + D-Glucosamine 6-phosphate (R00768, EC 2.6.1.16). Catalysed by glutamine---fructose-6-phosphate transaminase (isomerizing): glmS (FDZ78_06225), glmS (FDZ78_12975).
(2) D-Glucosamine 6-phosphate <=> alpha-D-Glucosamine 1-phosphate. Reaction R02060. No gene is listed for this step.
(3) alpha-D-Glucosamine 1-phosphate <=> N-Acetyl-alpha-D-glucosamine 1-phosphate. Reaction R05332. No gene is listed for this step.
(4) N-Acetyl-alpha-D-glucosamine 1-phosphate <=> UDP-N-acetyl-alpha-D-glucosamine. Reaction R00416. No gene is listed for this step.
(5) UDP-N-acetyl-alpha-D-glucosamine <=> UDP-N-acetyl-3-(1-carboxyvinyl)-D-glucosamine. Phosphoenolpyruvate + UDP-N-acetyl-alpha-D-glucosamine <=> UDP-N-acetyl-3-(1-carboxyvinyl)-D-glucosamine + Orthophosphate (R00660, EC 2.5.1.7). Catalysed by UDP-N-acetylglucosamine 1-carboxyvinyltransferase: murA (FDZ78_13165).
(6) UDP-N-acetyl-3-(1-carboxyvinyl)-D-glucosamine <=> UDP-N-acetylmuramate. UDP-N-acetylmuramate + NAD+ <=> UDP-N-acetyl-3-(1-carboxyvinyl)-D-glucosamine + NADH + H+ (R03191, EC 1.3.1.98). Catalysed by UDP-N-acetylmuramate dehydrogenase: murB (FDZ78_13170). Alternatively: UDP-N-acetylmuramate + NADP+ <=> UDP-N-acetyl-3-(1-carboxyvinyl)-D-glucosamine + NADPH + H+ (R03192, EC 1.3.1.98). Catalysed by UDP-N-acetylmuramate dehydrogenase: murB.

## Tyrosine biosynthesis, chorismate => HPP => tyrosine (module M00025, partly present)
(1) Chorismate <=> Prephenate (R01715, EC 5.4.99.5). Catalysed by chorismate mutase: FDZ78_13235.
(2) Prephenate <=> 3-(4-Hydroxyphenyl)pyruvate. Prephenate + NAD+ <=> 3-(4-Hydroxyphenyl)pyruvate + CO2 + NADH + H+ (R01728, EC 1.3.1.12). Catalysed by prephenate dehydrogenase: FDZ78_13230.
(3) 3-(4-Hydroxyphenyl)pyruvate <=> L-Tyrosine. L-Tyrosine + 2-Oxoglutarate <=> 3-(4-Hydroxyphenyl)pyruvate + L-Glutamate (R00734, EC 2.6.1.1, 2.6.1.9). Catalysed by aspartate aminotransferase: FDZ78_05320, FDZ78_08360; histidinol-phosphate aminotransferase: hisC.

## C10-C20 isoprenoid biosynthesis, bacteria (module M00364, partly present)
(1) Dimethylallyl diphosphate + Isopentenyl diphosphate <=> Geranyl diphosphate. Dimethylallyl diphosphate + Isopentenyl diphosphate <=> Diphosphate + Geranyl diphosphate (R01658, EC 2.5.1.1). Catalysed by geranylgeranyl diphosphate synthase, type II: FDZ78_13935.
(2) Geranyl diphosphate + Isopentenyl diphosphate <=> trans,trans-Farnesyl diphosphate. Geranyl diphosphate + Isopentenyl diphosphate <=> Diphosphate + trans,trans-Farnesyl diphosphate (R02003, EC 2.5.1.10). Catalysed by geranylgeranyl diphosphate synthase, type II: FDZ78_13935.
(3) trans,trans-Farnesyl diphosphate + Isopentenyl diphosphate <=> Geranylgeranyl diphosphate. trans,trans-Farnesyl diphosphate + Isopentenyl diphosphate <=> Diphosphate + Geranylgeranyl diphosphate (R02061, EC 2.5.1.29). Catalysed by geranylgeranyl diphosphate synthase, type II: FDZ78_13935.

## C1-unit interconversion, prokaryotes (module M00140, partly present)
(1) Tetrahydrofolate <=> 5,10-Methylenetetrahydrofolate. 5,10-Methylenetetrahydrofolate + Glycine + H2O <=> Tetrahydrofolate + L-Serine (R00945, EC 2.1.2.1). Catalysed by glycine hydroxymethyltransferase: FDZ78_02220.
(2) 5,10-Methylenetetrahydrofolate <=> 5,10-Methenyltetrahydrofolate. 5,10-Methylenetetrahydrofolate + NADP+ <=> 5,10-Methenyltetrahydrofolate + NADPH (R01220, EC 1.5.1.5). Catalysed by methylenetetrahydrofolate dehydrogenase (NADP+) / methenyltetrahydrofolate cyclohydrolase: folD (FDZ78_01350).
(3) 5,10-Methenyltetrahydrofolate <=> 10-Formyltetrahydrofolate. 5,10-Methenyltetrahydrofolate + H2O <=> 10-Formyltetrahydrofolate + H+ (R01655, EC 3.5.4.9). Catalysed by methylenetetrahydrofolate dehydrogenase (NADP+) / methenyltetrahydrofolate cyclohydrolase: folD.
(4) 10-Formyltetrahydrofolate <=> Tetrahydrofolate. Reaction R00943. No gene is listed for this step.

## Isoleucine biosynthesis, pyruvate => 2-oxobutanoate (module M00535, partly present)
(1) Pyruvate <=> (R)-2-Methylmalate. Reaction R07399. No gene is listed for this step.
(2) (R)-2-Methylmalate <=> 2-Methylmaleate. (R)-2-Methylmalate <=> 2-Methylmaleate + H2O (R03896, EC 4.2.1.35). Catalysed by 3-isopropylmalate/(R)-2-methylmalate dehydratase large subunit: leuC; 3-isopropylmalate/(R)-2-methylmalate dehydratase small subunit: leuD.
(3) 2-Methylmaleate <=> D-erythro-3-Methylmalate. 2-Methylmaleate + H2O <=> D-erythro-3-Methylmalate (R03898, EC 4.2.1.35). Catalysed by 3-isopropylmalate/(R)-2-methylmalate dehydratase large subunit: leuC; 3-isopropylmalate/(R)-2-methylmalate dehydratase small subunit: leuD.
(4) D-erythro-3-Methylmalate <=> 2-Oxobutanoate. 2-Oxobutanoate + CO2 + NADH + H+ <=> D-erythro-3-Methylmalate + NAD+ (R00994, EC 1.1.1.85). Catalysed by 3-isopropylmalate dehydrogenase: leuB.

## Galactose degradation, Leloir pathway, galactose => alpha-D-glucose-1P (module M00632, partly present)
(1) D-Galactose <=> alpha-D-Galactose (R10619, EC 5.1.3.3). Catalysed by aldose 1-epimerase: FDZ78_09960, FDZ78_10550.
(2) alpha-D-Galactose <=> alpha-D-Galactose 1-phosphate. ATP + alpha-D-Galactose <=> ADP + alpha-D-Galactose 1-phosphate (R01092, EC 2.7.1.6). Catalysed by galactokinase: galK (FDZ78_10540).
(3) alpha-D-Galactose 1-phosphate + UDP-glucose <=> UDP-alpha-D-galactose + D-Glucose 1-phosphate. Reaction R00955. No gene is listed for this step.
(4) UDP-alpha-D-galactose <=> UDP-glucose. UDP-glucose <=> UDP-alpha-D-galactose (R00291, EC 5.1.3.2). Catalysed by UDP-glucose 4-epimerase: galE (FDZ78_13530).

## Fatty acid biosynthesis, initiation (module M00082, partly present)
(1) Acetyl-CoA <=> Malonyl-CoA. Reaction R00742. No gene is listed for this step.
(2) Malonyl-CoA <=> Malonyl-[acyl-carrier protein]. Malonyl-CoA + Acyl-carrier protein <=> CoA + Malonyl-[acyl-carrier protein] (R01626, EC 2.3.1.39). Catalysed by [acyl-carrier-protein] S-malonyltransferase: fabD (FDZ78_02465).
(3) From the substrate of step 1: Acetyl-CoA <=> Acetyl-[acyl-carrier protein]. Reaction R01624. No gene is listed for this step.
(4) Acetyl-[acyl-carrier protein] + Malonyl-[acyl-carrier protein] <=> Acetoacetyl-[acp]. Reaction R04355 (fabF), as in step 1 of module M00083.
* Alternative to steps 3-4: Acetyl-CoA + Malonyl-[acyl-carrier protein] <=> Acetoacetyl-[acp]. Acetyl-CoA + Malonyl-[acyl-carrier protein] <=> Acetoacetyl-[acp] + CoA + CO2 (R10707, EC 2.3.1.180). Catalysed by 3-oxoacyl-[acyl-carrier-protein] synthase III: FDZ78_09525.

## Cysteine biosynthesis, methionine => cysteine (module M00609, partly present)
(1) L-Methionine <=> S-Adenosyl-L-methionine. Orthophosphate + Diphosphate + S-Adenosyl-L-methionine <=> ATP + L-Methionine + H2O (R00177, EC 2.5.1.6). Catalysed by S-adenosylmethionine synthetase: FDZ78_09840.
(2) S-Adenosyl-L-methionine <=> S-Adenosyl-L-homocysteine. Reaction R10404. No gene is listed for this step.
(3) S-Adenosyl-L-homocysteine <=> S-Ribosyl-L-homocysteine. S-Adenosyl-L-homocysteine + H2O <=> S-Ribosyl-L-homocysteine + Adenine (R00194, EC 3.2.2.9). Catalysed by adenosylhomocysteine nucleosidase: FDZ78_02450.
(4) S-Ribosyl-L-homocysteine <=> L-Homocysteine. S-Ribosyl-L-homocysteine <=> (S)-4,5-Dihydroxypentane-2,3-dione + L-Homocysteine (R01291, EC 4.4.1.21). Catalysed by S-ribosylhomocysteine lyase: FDZ78_02445.
(5) L-Homocysteine <=> L-Cystathionine. Reaction R10305. No gene is listed for this step.
(6) L-Cystathionine <=> L-Cysteine. Reaction R01001. No gene is listed for this step.

## Glycogen biosynthesis, glucose-1P => glycogen/starch (module M00854, partly present)
(1) D-Glucose 1-phosphate <=> UDP-glucose. Reaction R00289. No gene is listed for this step.
(2) UDP-glucose <=> Amylose. UDP-glucose + Amylose <=> UDP + Amylose (R00292, EC 2.4.1.11). Catalysed by glycogen synthase: FDZ78_04575.
(3) From the substrate of step 1: D-Glucose 1-phosphate <=> ADP-glucose. Reaction R00948. No gene is listed for this step.
(4) ADP-glucose <=> Amylose. ADP-glucose + Amylose <=> ADP + Amylose (R02421, EC 2.4.1.21). Catalysed by starch synthase: FDZ78_01915.
(5) Amylose <=> Starch (R02110, EC 2.4.1.18). Catalysed by 1,4-alpha-glucan branching enzyme: FDZ78_10735.

## Thiamine salvage pathway, HMP/HET => TMP (module M00899, partly present)
(1) 5-(2-Hydroxyethyl)-4-methylthiazole <=> 4-Methyl-5-(2-phosphooxyethyl)thiazole. Reaction R04448. No gene is listed for this step.
(2) New starting compound: 4-Amino-5-hydroxymethyl-2-methylpyrimidine <=> 4-Amino-2-methyl-5-(phosphooxymethyl)pyrimidine. ATP + 4-Amino-5-hydroxymethyl-2-methylpyrimidine <=> ADP + 4-Amino-2-methyl-5-(phosphooxymethyl)pyrimidine (R03471, EC 2.7.1.49). Catalysed by hydroxymethylpyrimidine/phosphomethylpyrimidine kinase: thiD.
(3) 4-Amino-2-methyl-5-(phosphooxymethyl)pyrimidine <=> 4-Amino-5-hydroxymethyl-2-methylpyrimidine diphosphate. Reaction R04509 (thiD), as in step 7 of module M00127.
(4) 4-Amino-5-hydroxymethyl-2-methylpyrimidine diphosphate + 4-Methyl-5-(2-phosphooxyethyl)thiazole <=> Thiamin monophosphate. 4-Amino-5-hydroxymethyl-2-methylpyrimidine diphosphate + 4-Methyl-5-(2-phosphooxyethyl)thiazole <=> Diphosphate + Thiamin monophosphate (R03223, EC 2.5.1.3). Catalysed by thiamine-phosphate pyrophosphorylase: FDZ78_01945, FDZ78_01950.

## Propanoyl-CoA metabolism, propanoyl-CoA => succinyl-CoA (module M00741, partly present)
(1) Propanoyl-CoA <=> (S)-Methylmalonyl-CoA. Reaction R01859. No gene is listed for this step.
(2) (S)-Methylmalonyl-CoA <=> (R)-Methylmalonyl-CoA. (R)-Methylmalonyl-CoA <=> (S)-Methylmalonyl-CoA (R02765, EC 5.1.99.1). Catalysed by methylmalonyl-CoA/ethylmalonyl-CoA epimerase: mce (FDZ78_08535).
(3) (R)-Methylmalonyl-CoA <=> Succinyl-CoA (R00833, EC 5.4.99.2). Catalysed by methylmalonyl-CoA mutase: mutA (FDZ78_10160), scpA (FDZ78_10165).

## Guanine ribonucleotide degradation, GMP => Urate (module M00959, partly present)
(1) GMP <=> Guanosine. GMP + H2O <=> Guanosine + Orthophosphate (R01227, EC 3.1.3.5). Catalysed by 5'/3'-nucleotidase: surE; 5'-nucleotidase / UDP-sugar diphosphatase: FDZ78_08885.
(2) Guanosine <=> Guanine. Guanosine + Orthophosphate <=> Guanine + alpha-D-Ribose 1-phosphate (R02147, EC 2.4.2.1). Catalysed by purine-nucleoside phosphorylase: FDZ78_08790; purine-nucleoside/S-methyl-5'-thioadenosine phosphorylase / adenosine deaminase: FDZ78_12675.
(3) Guanine <=> Xanthine. Reaction R01676. No gene is listed for this step.
(4) Xanthine <=> Urate. Reaction R02103 or R02107. No gene is listed for this step.

## CMP-Leg5Ac7Ac biosynthesis, UDP-BacNAc4NAc => CMP-Leg5Ac7Ac (module M01011, partly present)
(1) UDP-N,N'-diacetylbacillosamine <=> 2,4-Diacetamido-2,4,6-trideoxy-D-mannopyranose. Reaction R10187. No gene is listed for this step.
(2) 2,4-Diacetamido-2,4,6-trideoxy-D-mannopyranose <=> N,N'-Diacetyllegionaminate. 2,4-Diacetamido-2,4,6-trideoxy-D-mannopyranose + Phosphoenolpyruvate + H2O <=> N,N'-Diacetyllegionaminate + Orthophosphate (R10304, EC 2.5.1.101). Catalysed by N,N'-diacetyllegionaminate synthase: neuB (FDZ78_02060).
(3) N,N'-Diacetyllegionaminate <=> CMP-N,N'-diacetyllegionaminate. CTP + N,N'-Diacetyllegionaminate <=> CMP-N,N'-diacetyllegionaminate + Diphosphate (R10182, EC 2.7.7.82). Catalysed by CMP-N,N'-diacetyllegionaminic acid synthase: FDZ78_09645.

## Further reactions
* (2S)-Ethylmalonyl-CoA <=> (2R)-Ethylmalonyl-CoA (R09979, EC 5.1.99.1). Catalysed by methylmalonyl-CoA/ethylmalonyl-CoA epimerase: mce.
* 2-Oxoglutarate <=> L-Glutamate. L-Glutamate + NADP+ + H2O <=> 2-Oxoglutarate + Ammonia + NADPH + H+ (R00248, EC 1.4.1.13, 1.4.1.4). Catalysed by glutamate dehydrogenase (NADP+): FDZ78_04950, FDZ78_13315; glutamate synthase (NADPH) large chain: gltB (FDZ78_11865); glutamate synthase (NADPH) small chain: FDZ78_01115, FDZ78_11860, gltA (FDZ78_13835).
* 5'-Methylthioadenosine <=> 5-Methylthio-D-ribose. 5'-Methylthioadenosine + H2O <=> Adenine + 5-Methylthio-D-ribose (R01401, EC 3.2.2.9). Catalysed by adenosylhomocysteine nucleosidase: FDZ78_02450.
* 5'-Methylthioadenosine <=> S-Methyl-5-thio-D-ribose 1-phosphate. 5'-Methylthioadenosine + Orthophosphate <=> Adenine + S-Methyl-5-thio-D-ribose 1-phosphate (R01402, EC 2.4.2.28). Catalysed by purine-nucleoside/S-methyl-5'-thioadenosine phosphorylase / adenosine deaminase: FDZ78_12675.
* Hydrogenobyrinate a,c diamide <=> Cob(II)yrinate a,c diamide. Hydrogenobyrinate a,c diamide + Cobalt ion + ATP + H2O <=> Cob(II)yrinate a,c diamide + Orthophosphate + ADP + H+ (R05227, EC 6.6.1.2). Catalysed by cobaltochelatase CobN: FDZ78_03335.
* Hydroxypyruvate <=> D-Glycerate. D-Glycerate + NAD+ <=> Hydroxypyruvate + NADH + H+ (R01388, EC 1.1.1.29). Catalysed by glycerate dehydrogenase: FDZ78_07215.
* alpha-D-Glucose 6-phosphate <=> beta-D-Glucose 6-phosphate (R02739, EC 5.3.1.9). Catalysed by glucose-6-phosphate isomerase: FDZ78_02435.
* L-Glutamate <=> L-Glutamyl-tRNA(Glu). tRNA(Glu) + L-Glutamate + ATP <=> L-Glutamyl-tRNA(Glu) + Diphosphate + AMP (R05578, EC 6.1.1.17). Catalysed by glutamyl-tRNA synthetase: FDZ78_07975, gluQ (FDZ78_09800).
* Hydroxymethylbilane <=> Uroporphyrinogen III. Hydroxymethylbilane <=> Uroporphyrinogen III + H2O (R03165, EC 4.2.1.75). Catalysed by uroporphyrinogen-III synthase: FDZ78_06380.
* 2-Phosphoglycolate <=> Glycolate. 2-Phosphoglycolate + H2O <=> Glycolate + Orthophosphate (R01334, EC 3.1.3.18). Catalysed by phosphoglycolate phosphatase: FDZ78_11390.
* Uridine <=> alpha-D-Ribose 1-phosphate. Uridine + Orthophosphate <=> Uracil + alpha-D-Ribose 1-phosphate (R01876, EC 2.4.2.3). Catalysed by uridine phosphorylase: FDZ78_08175.
* 2-Methoxy-6-all-trans-polyprenyl-1,4-benzoquinol <=> 5-Methoxy-2-methyl-3-(all-trans-polyprenyl)benzene-1,4-diol. S-Adenosyl-L-methionine + 2-Methoxy-6-all-trans-polyprenyl-1,4-benzoquinol <=> S-Adenosyl-L-homocysteine + 5-Methoxy-2-methyl-3-(all-trans-polyprenyl)benzene-1,4-diol (R09737, EC 2.1.1.201). Catalysed by demethylmenaquinone methyltransferase / 2-methoxy-6-polyprenyl-1,4-benzoquinol methylase: ubiE.
* UDP-glucose <=> UDP-glucuronate. UDP-glucose + H2O + 2 NAD+ <=> UDP-glucuronate + 2 NADH + 2 H+ (R00286, EC 1.1.1.22). Catalysed by UDPglucose 6-dehydrogenase: FDZ78_02345, FDZ78_05145, FDZ78_13060.
* D-Xylulose <=> D-Xylulose 5-phosphate. ATP + D-Xylulose <=> ADP + D-Xylulose 5-phosphate (R01639, EC 2.7.1.17). Catalysed by xylulokinase: FDZ78_06265.
* N-Succinyl-2-L-amino-6-oxoheptanedioate <=> N-Succinyl-LL-2,6-diaminoheptanedioate. N-Succinyl-LL-2,6-diaminoheptanedioate + 2-Oxoglutarate <=> N-Succinyl-2-L-amino-6-oxoheptanedioate + L-Glutamate (R04475, EC 2.6.1.17). Catalysed by acetylornithine/N-succinyldiaminopimelate aminotransferase: FDZ78_05505.
* Cob(II)yrinate a,c diamide <=> Adenosyl cobyrinate a,c diamide. 2 ATP + 2 Cob(II)yrinate a,c diamide + [Reduced NADPH---hemoprotein reductase] <=> 2 Triphosphate + 2 Adenosyl cobyrinate a,c diamide + [Oxidized NADPH---hemoprotein reductase] (R12184, EC 2.5.1.17). Catalysed by cob(I)alamin adenosyltransferase: FDZ78_06315.
* L-Leucine <=> 4-Methyl-2-oxopentanoate. L-Leucine + 2-Oxoglutarate <=> 4-Methyl-2-oxopentanoate + L-Glutamate (R01090, EC 2.6.1.42). Catalysed by branched-chain amino acid aminotransferase: FDZ78_04260.
* GDP-mannose <=> GDP-L-galactose (R00889, EC 5.1.3.18). Catalysed by GDP-D-mannose 3', 5'-epimerase: FDZ78_05715.
* Oxaloacetate <=> L-Aspartate. L-Aspartate + 2-Oxoglutarate <=> Oxaloacetate + L-Glutamate (R00355, EC 2.6.1.1). Catalysed by aspartate aminotransferase: FDZ78_05320, FDZ78_08360.
* Anthraniloyl-CoA <=> 2-Methylquinolin-4-ol. Anthraniloyl-CoA + 2 Malonyl-CoA <=> 2-Methylquinolin-4-ol + 3 CO2 + 3 CoA (R12049, EC 2.3.1.-). Catalysed by acyl carrier protein: FDZ78_04545.
* Indoleglycerol phosphate <=> Indole. Indoleglycerol phosphate <=> Indole + D-Glyceraldehyde 3-phosphate (R02340, EC 4.2.1.20). Catalysed by tryptophan synthase beta chain: FDZ78_04985.
* L-2-Amino-6-oxoheptanedioate <=> meso-2,6-Diaminoheptanedioate. meso-2,6-Diaminoheptanedioate + NADP+ + H2O <=> L-2-Amino-6-oxoheptanedioate + Ammonia + NADPH + H+ (R02755, EC 1.4.1.16). Catalysed by diaminopimelate dehydrogenase: FDZ78_00785.
* 5,10-Methylenetetrahydrofolate <=> 5-Methyltetrahydrofolate. 5-Methyltetrahydrofolate + NAD+ <=> 5,10-Methylenetetrahydrofolate + NADH + H+ (R07168, EC 1.5.1.54). Catalysed by methylenetetrahydrofolate reductase (NADH): metF (FDZ78_06770).
